Folate biosynthesis in an organism or community that the file does not name
Subsystem of iRC1080-Chapman3 (JamesOrr270/computational_approaches_to_biology), a genome-scale metabolic model of an organism or community that the file does not name. It holds 18 reactions and 12 genes.

1. 10-Formyltetrahydrofolate:L-glutamate ligase (ADP-forming) (10FTHFGLULLm), EC 6.3.2.17
   10-Formyltetrahydrofolate + ATP + L-Glutamate → 10-Formyltetrahydrofolyl L-glutamate + ADP + Phosphate  (mitochondria)
   Genes: CRv4_Au5.s5.g12128.t1

2. chorismate:L-glutamine aminotransferase (ADCS), EC 2.6.1.85
   chorismate + L-Glutamine → 4-Amino-4-deoxychorismate + L-Glutamate  (cytosol)
   Genes: CRv4_Au5.s14.g5467.t1 and CRv4_Au5.s3.g10774.t1

3. 4-amino-4-deoxychorismate pyruvate-lyase (ADCL), EC 4.1.3.38
   4-Amino-4-deoxychorismate → 4-Aminobenzoate + H+ + Pyruvate  (cytosol)
   Genes: CRv4_Au5.s13.g4594.t1

4. 2-Amino-4-hydroxy-6-hydroxymethyl-7,8-dihydropteridine:4-aminobenzoate 2-amino-4-hydroxydihydropteridine-6-methenyltransferase (DHPS)
   2-Amino-4-hydroxy-6-hydroxymethyl-7,8-dihydropteridine + 4-Aminobenzoate → Dihydropteroate + H2O  (cytosol)
   Genes: CRv4_Au5.s10.g221.t1

5. 7,8-dihydropteroate:L-glutamate ligase (ADP-forming) (DHFS), EC 6.3.2.12, 6.3.2.17
   ATP + Dihydropteroate + L-Glutamate → ADP + 7,8-Dihydrofolate + H+ + Phosphate  (cytosol)
   Genes: CRv4_Au5.s3.g10685.t1

6. 2-Amino-4-hydroxy-6-hydroxymethyl-7,8-dihydropteridine-diphosphate:4-aminobenzoate 2-amino-4-hydroxydihydropteridine-6-methenyltransferase (FOLD3), EC 2.5.1.15
   2-Amino-7,8-dihydro-4-hydroxy-6-(diphosphooxymethyl)pteridine + 4-Aminobenzoate → Dihydropteroate + H+ + Diphosphate  (cytosol)
   Genes: CRv4_Au5.s10.g221.t1

7. 10-Formyltetrahydrofolate:L-glutamate ligase (ADP-forming) (10FTHFGLULL), EC 6.3.2.17
   10-Formyltetrahydrofolate + ATP + L-Glutamate → 10-Formyltetrahydrofolyl L-glutamate + ADP + Phosphate  (cytosol)
   Genes: CRv4_Au5.s3.g10685.t1

8. Tetrahydrofolate:L-glutamate gamma-ligase (ADP-forming) (THFGLUS), EC 6.3.2.17
   ATP + L-Glutamate + 5,6,7,8-Tetrahydrofolate → ADP + Phosphate + Tetrahydrofolyl-[Glu](2)  (cytosol)
   Genes: CRv4_Au5.s3.g10685.t1

9. gamma-glutamyl hydrolase (THFGLUH), EC 3.4.17.11
   H2O + Tetrahydrofolyl-[Glu](2) → L-Glutamate + H+ + 5,6,7,8-Tetrahydrofolate  (cytosol)
   Genes: CRv4_Au5.s6.g12899.t1

10. Dihydrofolate:NAD+ oxidoreductase (DHFOR), EC 1.5.1.3
   Folate + H+ + NADH → 7,8-Dihydrofolate + NAD+  (cytosol)
   Genes: CRv4_Au5.s17.g7362.t1

11. GTP 7,8-8,9-dihydrolase (GTPCI), EC 3.5.4.16
   GTP + H2O → 2-Amino-4-hydroxy-6-(erythro-1,2,3-trihydroxypropyl)dihydropteridinetriphosphate + Formate + 2 H+  (cytosol)
   Genes: CRv4_Au5.s2.g9395.t1

12. 2-Amino-4-hydroxy-6-(erythro-1,2,3-trihydroxypropyl) dihydropteridine triphosphate phosphohydrolase (alkaline optimum) (AKP1), EC 3.1.3.1
   2-Amino-4-hydroxy-6-(erythro-1,2,3-trihydroxypropyl)dihydropteridinetriphosphate + 3 H2O → 2-Amino-4-hydroxy-6-(D-erythro-1,2,3-trihydroxypropyl)-7,8-dihydropteridine + H+ + 3 Phosphate  (cytosol)
   Genes: CRv4_Au5.s5.g12143.t1

13. 2-Amino-4-hydroxy-6-(D-erythro-1,2,3-trihydroxypropyl)-7,8-dihydropteridine glycolaldehyde-lyase (DHNPAr)
   2-Amino-4-hydroxy-6-(D-erythro-1,2,3-trihydroxypropyl)-7,8-dihydropteridine ⇌ 2-Amino-4-hydroxy-6-hydroxymethyl-7,8-dihydropteridine + Glycolaldehyde  (cytosol)
   Genes: CRv4_Au5.s2.g8749.t1

14. ATP:2-amino-4-hydroxy-6-hydroxymethyl-7,8-dihydropteridine 6'-pyrophosphotransferase (HPPK)
   2-Amino-4-hydroxy-6-hydroxymethyl-7,8-dihydropteridine + ATP → 2-Amino-7,8-dihydro-4-hydroxy-6-(diphosphooxymethyl)pteridine + AMP  (cytosol)
   Genes: CRv4_Au5.s2.g9395.t1

15. Dihydroneopterin triphosphate pyrophosphatase (DNTPPA), EC 3.6.1.67
   2-Amino-4-hydroxy-6-(erythro-1,2,3-trihydroxypropyl)dihydropteridinetriphosphate + H2O → Dihydroneopterin phosphate + Diphosphate  (cytosol)
   Genes: CRv4_Au5.s3.g10835.t1

16. Dihydroneopterin monophosphate dephosphorylase (DNMPPA), EC 3.6.1, 3.6.1.-
   Dihydroneopterin phosphate + H2O → 2-Amino-4-hydroxy-6-(D-erythro-1,2,3-trihydroxypropyl)-7,8-dihydropteridine + Phosphate  (cytosol)
   Genes: CRv4_Au5.s3.g10835.t1

17. 5,6,7,8-Tetrahydrofolate:NAD+ oxidoreductase (THFOR1), EC 1.5.1.3
   Folate + 2 H+ + 2 NADH → 2 NAD+ + 5,6,7,8-Tetrahydrofolate  (cytosol)
   Genes: CRv4_Au5.s17.g7362.t1

18. 5,6,7,8-Tetrahydrofolate:NADP+ oxidoreductase (THFOR2), EC 1.5.1.3
   Folate + 2 H+ + 2 NADPH → 2 NADP+ + 5,6,7,8-Tetrahydrofolate  (cytosol)
   Genes: CRv4_Au5.s17.g7362.t1

Genes: CRv4_Au5.s3.g10685.t1, CRv4_Au5.s5.g12128.t1, CRv4_Au5.s13.g4594.t1, CRv4_Au5.s14.g5467.t1, CRv4_Au5.s3.g10774.t1, CRv4_Au5.s5.g12143.t1, CRv4_Au5.s17.g7362.t1, CRv4_Au5.s2.g8749.t1, CRv4_Au5.s10.g221.t1, CRv4_Au5.s3.g10835.t1, CRv4_Au5.s2.g9395.t1, CRv4_Au5.s6.g12899.t1